Pathway: Styrene degradation - Staphylococcus aureus subsp. aureus 55/2053
KEGG pathway saua00643
Organism: Staphylococcus aureus subsp. aureus 55/2053 (Prokaryotes > Bacteria > Bacilli > Staphylococcus)
Projected from a reference pathway through KEGG orthologs, so not all of it need apply to this organism.
Class: Metabolism > Xenobiotics biodegradation and metabolism

Reactions:
  Lactoyl-CoA => (S)-Lactate. Lactoyl-CoA + Acetate <=> (S)-Lactate + Acetyl-CoA (R05508, EC 2.8.3.1). Catalysed by propionate CoA-transferase: SAAG_00714.
  3-Vinylcatechol => 2-Hydroxy-6-oxoocta-2,4,7-trienoate. 3-Vinylcatechol + Oxygen <=> 2-Hydroxy-6-oxoocta-2,4,7-trienoate (R05404, EC 1.13.11.2). Catalysed by catechol 2,3-dioxygenase: SAAG_00345, SAAG_01792.
